One subsystem of NausubeliERTm2 (maureencarey/paradigm), a genome-scale metabolic model of an organism or community that the file does not name: 10 reactions and 2 genes.
The model file names no subsystems; reactions are grouped by the subsystem or pathway that their identifiers have in BiGG, VMH, KEGG or MetaCyc, so a group may be only a fragment of its pathway.

- ATP + CoA + Fatty acid (Iso-C14:0) => AMP + Iso C140 CoA + Diphosphate in the cytoplasm. Fatty acid  CoA ligase  Iso C140, encoded by NERG_02008-t26_1-p1.
- ATP + CoA + Fatty acid (Anteiso-C15:0) => AMP + Anteiso C150 CoA + Diphosphate in the cytoplasm. Fatty acid  CoA ligase  anteiso C150, encoded by NERG_02008-t26_1-p1.
- ATP + CoA + Fatty acid (iso-C16:0) => AMP + Iso C160 CoA + Diphosphate in the cytoplasm. Fatty acid  CoA ligase  Iso C160, encoded by NERG_02008-t26_1-p1.
- ATP + CoA + Fatty acid (Iso-C17:0) => AMP + Iso C170 CoA + Diphosphate in the cytoplasm. Fatty acid  CoA ligase  Iso C170, encoded by NERG_02008-t26_1-p1.
- ATP + CoA + Fatty acid (Anteiso-C17:0) => AMP + Anteiso C170 CoA + Diphosphate in the cytoplasm. Fatty acid  CoA ligase  anteiso C170, encoded by NERG_02008-t26_1-p1.
- 0.01 1 2 diacyl sn glycerol 3 phosphate + CTP + H+ => 0.01 CDPdiacylglycerol B subtilis + Diphosphate in the cytoplasm. Phosphatidate cytidylyltransferase, encoded by NERG_02422-t26_1-p1.
- ATP + CoA + Fatty acid (Anteiso-C17:1) => AMP + Anteiso C171 CoA + Diphosphate in the cytoplasm. Fatty acid  CoA ligase  anteiso C171, encoded by NERG_02008-t26_1-p1.
- ATP + CoA + Fatty acid (Iso-C16:1) => AMP + Iso C161 CoA + Diphosphate in the cytoplasm. Fatty acid  CoA ligase  Iso C161, encoded by NERG_02008-t26_1-p1.
- ATP + CoA + Fatty acid (Iso-C15:0) => AMP + Iso C150 CoA + Diphosphate in the cytoplasm. Fatty acid  CoA ligase  Iso C150, encoded by NERG_02008-t26_1-p1.
- ATP + CoA + Fatty acid (Iso-C17:1) => AMP + Iso C171 CoA + Diphosphate in the cytoplasm. Fatty acid  CoA ligase  Iso C171, encoded by NERG_02008-t26_1-p1.

Subsystem: Lipids